Glycolysis/gluconeogenesis in Enterococcus faecalis T13
Subsystem of AGORA2 Enterococcus faecalis T13, a genome-scale metabolic model of Enterococcus faecalis T13, version 2.01. It holds 30 reactions and 34 genes.

- H2O + Salicin 6-phosphate → 2-(Hydroxymethyl)phenol + D-Glucose 6-phosphate in the cytosol. 6-phospho-beta-glucosidase (EC 3.2.1.86), encoded by UMI_RS13615 or UMI_RS09495 or UMI_RS08630 or UMI_RS04630 or UMI_RS10135 or UMI_RS04535 or UMI_RS04530. MetaNetX MNXR68225.
- D-Glucose 6-phosphate ⇌ beta-D-glucose 6-phosphate in the cytosol. alpha-D-Glucose 6-phosphate ketol-isomerase (EC 5.3.1.9), encoded by UMI_RS09525. MetaNetX MNXR69084.
- beta-D-glucose 6-phosphate ⇌ D-Fructose 6-phosphate in the cytosol. beta-D-Glucose 6-phosphate ketol-isomerase (EC 5.3.1.9), encoded by UMI_RS09525. MetaNetX MNXR82946.
- ATP + D-Fructose 6-phosphate → ADP + D-Fructose 1,6-bisphosphate + H+ in the cytosol. Phosphofructokinase (EC 2.7.1.11), encoded by 1158663.3.888_22.peg. MetaNetX MNXR102507.
- D-Fructose 1,6-bisphosphate ⇌ Dihydroxyacetone phosphate + Glyceraldehyde 3-phosphate in the cytosol. Fructose-Bisphosphate Aldolase (EC 4.1.2.13), encoded by 1158663.3.1006_5.peg. Rhea 14732; KEGG R01068; MetaNetX MNXR99459.
- Dihydroxyacetone phosphate ⇌ Glyceraldehyde 3-phosphate in the cytosol. Triose-Phosphate Isomerase (EC 5.3.1.1), encoded by 1158663.3.1639_45.peg. KEGG R01015; MetaNetX MNXR104918.
- Glyceraldehyde 3-phosphate + NAD+ + phosphate ⇌ 3-Phospho-D-glyceroyl phosphate + H+ + NADH in the cytosol. Glyceraldehyde-3-Phosphate Dehydrogenase (EC 1.2.1.12, 1.2.1.59), no gene assigned. Rhea 10303; KEGG R01061; MetaNetX MNXR100040.
- 3-Phospho-D-glycerate + ATP ⇌ 3-Phospho-D-glyceroyl phosphate + ADP in the cytosol. Phosphoglycerate Kinase (EC 2.7.2.3), encoded by 1158663.3.1640_30.peg. Rhea 14804; KEGG R01512; MetaNetX MNXR102538.
- D-Fructose 1,6-bisphosphate + H2O → D-Fructose 6-phosphate + phosphate in the cytosol. Fructose-Bisphosphatase (EC 3.1.3.11), encoded by 1158663.3.1267_9.peg. MetaNetX MNXR99465.
- D-Glucose 6-phosphate ⇌ D-Fructose 6-phosphate in the cytosol. Glucose-6-Phosphate Isomerase (EC 5.3.1.9), encoded by 1158663.3.1251_27.peg. MetaNetX MNXR102535.
- beta D-Glucose 1-phosphate ⇌ beta-D-glucose 6-phosphate in the cytosol. phosphoglucomutase (EC 5.4.2.2), encoded by UMI_RS06850 or UMI_RS15885. MetaNetX MNXR6562.
- D-Glucose 1-phosphate ⇌ D-Glucose 6-phosphate in the cytosol. Phosphoglucomutase (EC 5.4.2.2, 5.4.2.5, 5.4.2.8), no gene assigned. KEGG R08639; MetaNetX MNXR102548.
- H2O + Salicin 6-phosphate → 2-(Hydroxymethyl)phenol + beta-D-glucose 6-phosphate in the cytosol. Salicin 6 phosphate glucohydrolase (EC 3.2.1.86), encoded by UMI_RS04535 or UMI_RS04530 or UMI_RS08630 or UMI_RS09495 or UMI_RS13615 or UMI_RS10135 or UMI_RS04630. MetaNetX MNXR54928.
- Arbutin 6-phosphate + H2O → D-Glucose 6-phosphate + Hydroquinone in the cytosol. Arbutin 6-phosphate glucohydrolase (EC 3.2.1.86), encoded by UMI_RS04530 or UMI_RS04535 or UMI_RS10135 or UMI_RS04630 or UMI_RS08630 or UMI_RS09495 or UMI_RS13615. MetaNetX MNXR80352.
- Arbutin 6-phosphate + H2O → beta-D-glucose 6-phosphate + Hydroquinone in the cytosol. Arbutin 6-phosphate glucohydrolase (EC 3.2.1.86), encoded by UMI_RS04535 or UMI_RS04530 or UMI_RS08630 or UMI_RS13615 or UMI_RS09495 or UMI_RS10135 or UMI_RS04630. MetaNetX MNXR79708.
- Acetate + ATP + CoA → Acetyl-CoA + AMP + Diphosphate in the cytosol. Acetyl Coenzyme A Synthetase (EC 6.2.1.1), no gene assigned. Rhea 23179; KEGG R00235; MetaNetX MNXR95413.
- S-Acetyldihydrolipoamide + CoA ⇌ Acetyl-CoA + dihydrolipoamide in the cytosol. pyruvate dehydrogenase (dihydrolipoamide) reversible (EC 2.3.1.12), encoded by UMI_RS09220. MetaNetX MNXR55828.
- dihydrolipoamide + NAD+ → H+ + lipoamide + NADH in the cytosol. pyruvate dehydrogenase (dihydrolipoamide dehydrogenase) (EC 1.8.1.4), encoded by UMI_RS10390 or UMI_RS09225. MetaNetX MNXR55548.
- Ethanol + NAD+ ⇌ Acetaldehyde + H+ + NADH in the cytosol. alcohol dehydrogenase (ethanol) (EC 1.1.1.1, 1.1.1.71), encoded by UMI_RS10270 or UMI_RS06575. Rhea 25293; KEGG R00754; MetaNetX MNXR95725.
- 6-Phospho-beta-D-glucosyl-(1,4)-D-glucose + H2O → D-Glucose 6-phosphate + D-glucose in the cytosol. 6-phospho-beta-glucosidase (EC 3.2.1.86), encoded by UMI_RS04535 or UMI_RS04530 or UMI_RS13615 or UMI_RS09495 or UMI_RS08630 or UMI_RS04630 or UMI_RS10135. MetaNetX MNXR93692.
- beta D-glucose ⇌ D-glucose in the cytosol. aldose 1-epimerase (glucose), reversible (EC 5.1.3.3), encoded by UMI_RS06845 or UMI_RS07805. MetaNetX MNXR93728.
- ATP + D-glucose → ADP + D-Glucose 6-phosphate + H+ in the cytosol. Hexokinase (D-Glucose:ATP) (EC 2.7.1.1, 2.7.1.2), encoded by UMI_RS14505. Rhea 17828; KEGG R00299; MetaNetX MNXR100612.
- D-Glycerate 2-phosphate ⇌ H2O + Phosphoenolpyruvate in the cytosol. Enolase (EC 4.2.1.11), encoded by 1158663.3.1638_3.peg. Rhea 10167; KEGG R00658; MetaNetX MNXR97932.
- ADP + H+ + Phosphoenolpyruvate → ATP + Pyruvate in the cytosol. Pyruvate Kinase (EC 2.7.1.40), encoded by 1158663.3.889_36.peg. Rhea 18160; KEGG R00200; MetaNetX MNXR103371.
- L-lactate + NAD+ ⇌ H+ + NADH + Pyruvate in the cytosol. L-Lactate Dehydrogenase (EC 1.1.1.27), encoded by UMI_RS05345 or UMI_RS04330. Rhea 23447; KEGG R00703; MetaNetX MNXR101040.
- ATP + phosphate + Pyruvate → AMP + H+ + Phosphoenolpyruvate + Diphosphate in the cytosol. Pyruvate,phosphate dikinase. (EC 2.7.9.1), encoded by UMI_RS07510. MetaNetX MNXR4389.
- ATP + D-Fructose 1-phosphate → ADP + D-Fructose 1,6-bisphosphate + H+ in the cytosol. fructose-1-phosphate kinase (EC 2.7.1.56), encoded by (UMI_RS05620 or UMI_RS11085) and (UMI_RS05620 or UMI_RS05740). MetaNetX MNXR2301.
- ATP + beta D-glucose → ADP + beta-D-glucose 6-phosphate + H+ in the cytosol. ATPD-glucose 6-phosphotransferase (EC 2.7.1.1), encoded by UMI_RS14505. MetaNetX MNXR5673.
- ATP + D-Tagatose 6-phosphate → ADP + H+ + D-Tagatose 1,6-biphosphate in the cytosol. Phosphofructokinase (EC 2.7.1.11), encoded by ((UMI_RS11085 or UMI_RS05620) and (UMI_RS05620 or UMI_RS05740)) or UMI_RS07610. MetaNetX MNXR4173.
- D-Glycerate 2-phosphate ⇌ 3-Phospho-D-glycerate in the cytosol. Phosphoglycerate Mutase (EC 5.4.2.1, 5.4.2.11, 5.4.2.12), encoded by 1158663.3.203_33.peg. Rhea 15904; KEGG R01518; MetaNetX MNXR102547.

Genes: UMI_RS13615, UMI_RS09495, UMI_RS08630, UMI_RS04630, UMI_RS10135, UMI_RS04535, UMI_RS04530, UMI_RS10270, UMI_RS06575, 1158663.3.1638_3.peg, 1158663.3.1006_5.peg, 1158663.3.1267_9.peg, UMI_RS05620, UMI_RS11085, UMI_RS05740, UMI_RS09525, UMI_RS06845, UMI_RS07805, UMI_RS14505, UMI_RS05345, UMI_RS04330, UMI_RS09220, UMI_RS10390, UMI_RS09225, 1158663.3.888_22.peg, UMI_RS07610, 1158663.3.1251_27.peg, 1158663.3.1640_30.peg, 1158663.3.203_33.peg, UMI_RS06850, UMI_RS15885, UMI_RS07510, 1158663.3.889_36.peg, 1158663.3.1639_45.peg